# Metabolic pathways - Halarcobacter bivalviorum (part 5 of 6)
KEGG pathway hbv01100
Organism: Halarcobacter bivalviorum (Prokaryotes > Bacteria > Campylobacterota > Halarcobacter)
Derived from the reference map by orthology, which does not show that the pathway is active here.

Further reactions
  Indoleglycerol phosphate <=> Indole. Indoleglycerol phosphate <=> Indole + D-Glyceraldehyde 3-phosphate (R02340, EC 4.2.1.20). Catalysed by tryptophan synthase alpha chain: trpA; tryptophan synthase beta chain: trpB2; tryptophan synthase beta chain: trpB1.
  Acetate <=> Acetyl-CoA. ATP + Acetate + CoA <=> AMP + Diphosphate + Acetyl-CoA (R00235, EC 6.2.1.1). Catalysed by acetyl-CoA synthetase: ABIV_1150.
  L-Histidine <=> Urocanate. L-Histidine <=> Urocanate + Ammonia (R01168, EC 4.3.1.3). Catalysed by histidine ammonia-lyase: ABIV_0218.
  L-Threonine <=> 2-Oxobutanoate. L-Threonine <=> 2-Oxobutanoate + Ammonia (R00996, EC 4.3.1.19). Catalysed by threonine dehydratase: ilvA (ABIV_2191).
  S-Adenosyl-L-homocysteine <=> S-Ribosyl-L-homocysteine. S-Adenosyl-L-homocysteine + H2O <=> S-Ribosyl-L-homocysteine + Adenine (R00194, EC 3.2.2.9). Catalysed by adenosylhomocysteine/aminodeoxyfutalosine nucleosidase: pfs.
  S-Ribosyl-L-homocysteine <=> L-Homocysteine. S-Ribosyl-L-homocysteine <=> (S)-4,5-Dihydroxypentane-2,3-dione + L-Homocysteine (R01291, EC 4.4.1.21). Catalysed by S-ribosylhomocysteine lyase: luxS (ABIV_0169).
  7,8-Dihydroneopterin 3'-triphosphate <=> 6-Pyruvoyltetrahydropterin. 7,8-Dihydroneopterin 3'-triphosphate <=> 6-Pyruvoyltetrahydropterin + Triphosphate (R04286, EC 4.2.3.12). Catalysed by 6-pyruvoyltetrahydropterin/6-carboxytetrahydropterin synthase: queD.
  6-Amino-6-deoxyfutalosine <=> Futalosine. 6-Amino-6-deoxyfutalosine + H2O <=> Futalosine + Ammonia (R10695, EC 3.5.4.40). Catalysed by aminodeoxyfutalosine deaminase: ABIV_0572.
  Ammonia <=> L-Glutamine. ATP + L-Glutamate + Ammonia <=> ADP + Orthophosphate + L-Glutamine (R00253, EC 6.3.1.2). Catalysed by glutamine synthetase: glnA (ABIV_0360).
  (2R)-3-Sulfolactate <=> 3-Sulfopyruvate. (2R)-3-Sulfolactate + NAD+ <=> 3-Sulfopyruvate + NADH + H+ (R07136, EC 1.1.1.37). Catalysed by malate dehydrogenase: mdh.
  O-Phospho-L-homoserine <=> L-Threonine. O-Phospho-L-homoserine + H2O <=> L-Threonine + Orthophosphate (R01466, EC 4.2.3.1). Catalysed by threonine synthase: thrC (ABIV_2197).
  1-Dephospho-KDO2-lipid A <=> 1-PEtN-KDO2-lipid A. Phosphatidylethanolamine + 1-Dephospho-KDO2-lipid A <=> Diacylglycerol + 1-PEtN-KDO2-lipid A (R12202, EC 2.7.8.43). Catalysed by lipid A ethanolaminephosphotransferase: ABIV_2645.
  L-Serine <=> Pyruvate. L-Serine <=> Pyruvate + Ammonia (R00220, EC 4.3.1.19). Catalysed by threonine dehydratase: ilvA.
  8-Amino-7-(carboxyamino)nonanoate <=> Dethiobiotin. 8-Amino-7-(carboxyamino)nonanoate + ATP <=> Dethiobiotin + ADP + Orthophosphate (R12934, EC 6.3.3.3). Catalysed by dethiobiotin synthetase: bioD.
  GDP-4-dehydro-6-deoxy-D-mannose <=> GDP-4-amino-4,6-dideoxy-alpha-D-mannose. GDP-4-amino-4,6-dideoxy-alpha-D-mannose + 2-Oxoglutarate <=> GDP-4-dehydro-6-deoxy-D-mannose + L-Glutamate (R10460, EC 2.6.1.102). Catalysed by perosamine synthetase: ABIV_2492.
  1D-myo-Inositol 3-phosphate <=> myo-Inositol. 1D-myo-Inositol 3-phosphate + H2O <=> myo-Inositol + Orthophosphate (R01187, EC 3.1.3.25). Catalysed by myo-inositol-1(or 4)-monophosphatase: suhB (ABIV_0536), ABIV_0830.
  (S)-Malate <=> Pyruvate + CO2. (S)-Malate + NADP+ <=> Pyruvate + CO2 + NADPH + H+ (R00216, EC 1.1.1.40). Catalysed by malate dehydrogenase (oxaloacetate-decarboxylating)(NADP+): maeA (ABIV_1229).
  Dihydrolipoylprotein <=> Lipoylprotein. Dihydrolipoylprotein + NAD+ <=> Lipoylprotein + NADH + H+ (R03815, EC 1.8.1.4). Catalysed by dihydrolipoyl dehydrogenase: lpdA.
  UDP-alpha-D-galactose <=> UDP-glucose. UDP-glucose <=> UDP-alpha-D-galactose (R00291, EC 5.1.3.2). Catalysed by UDP-glucose 4-epimerase: ABIV_0871, ABIV_2474.
  1-Acyl-sn-glycerol 3-phosphate <=> Phosphatidate. Phosphatidate + CoA <=> 1-Acyl-sn-glycerol 3-phosphate + Acyl-CoA (R02241, EC 2.3.1.51). Catalysed by 1-acyl-sn-glycerol-3-phosphate acyltransferase: plsC (ABIV_2279).
  dTDP-4-oxo-6-deoxy-D-glucose <=> dTDP-4-dehydro-beta-L-rhamnose (R06514, EC 5.1.3.13). Catalysed by dTDP-4-dehydrorhamnose 3,5-epimerase: ABIV_0848.
  (S)-1-Pyrroline-5-carboxylate <=> L-Proline. L-Proline + NAD+ <=> (S)-1-Pyrroline-5-carboxylate + NADH + H+ (R01248, EC 1.5.1.2). Catalysed by pyrroline-5-carboxylate reductase: proC.
  UDP-N-acetyl-D-galactosamine <=> UDP-N-acetyl-D-galactosaminuronic acid. UDP-N-acetyl-D-galactosamine + 2 NAD+ + H2O <=> UDP-N-acetyl-D-galactosaminuronic acid + 2 NADH + 2 H+ (R06894, EC 1.1.1.-). Catalysed by UDP-N-acetyl-D-glucosamine/UDP-N-acetyl-D-galactosamine dehydrogenase: ABIV_0863.
  Prephenate <=> Phenylpyruvate. Prephenate <=> Phenylpyruvate + H2O + CO2 (R01373, EC 4.2.1.51). Catalysed by chorismate mutase / prephenate dehydratase: pheA.
  Phenylpyruvate <=> L-Phenylalanine. L-Phenylalanine + 2-Oxoglutarate <=> Phenylpyruvate + L-Glutamate (R00694, EC 2.6.1.1, 2.6.1.9). Catalysed by aspartate aminotransferase: aspB; histidinol-phosphate aminotransferase: hisC, ABIV_2443.
  Siroheme <=> 12,18-Didecarboxysiroheme. Siroheme <=> 12,18-Didecarboxysiroheme + 2 CO2 (R12000, EC 4.1.1.111). Catalysed by siroheme decarboxylase: ABIV_0419, ABIV_1675.
  L-Ornithine <=> D-Ornithine (R00672, EC 5.1.1.10). Catalysed by amino-acid racemase: ABIV_1077.
  L-Arogenate <=> L-Phenylalanine. L-Arogenate <=> L-Phenylalanine + H2O + CO2 (R00691, EC 4.2.1.51). Catalysed by chorismate mutase / prephenate dehydratase: pheA.
  gamma-L-Glutamyl-L-cysteine <=> Glutathione. ATP + gamma-L-Glutamyl-L-cysteine + Glycine <=> ADP + Orthophosphate + Glutathione (R00497, EC 6.3.2.3). Catalysed by glutathione synthase: ABIV_2173.
  Nitrite <=> Ammonia. Ammonia + 2 H2O + 6 Ferricytochrome c <=> Nitrite + 6 Ferrocytochrome c + 6 H+ (R05712, EC 1.7.2.2). Catalysed by nitrite reductase (cytochrome c-552): nrfA (ABIV_0487); cytochrome c nitrite reductase small subunit: nrfH (ABIV_0486).
  D-Glucose 1-phosphate <=> D-Glucose 6-phosphate (R08639, EC 5.4.2.2). Catalysed by phosphomannomutase / phosphoglucomutase: ABIV_0093.
  Thiosulfate <=> Tetrathionate. 2 Thiosulfate + 2 Ferricytochrome c <=> Tetrathionate + 2 Ferrocytochrome c (R00029, EC 1.8.2.2). Catalysed by thiosulfate dehydrogenase: ABIV_1623.
  Ubiquinone + NADH + H+ => Ubiquinol + NAD+. Ubiquinone + NADH + H+ + 4 H+ <=> Ubiquinol + NAD+ + 4 H+ (R11945, EC 7.1.1.2). Catalysed by NADH-quinone oxidoreductase subunit A: nuoA (ABIV_0339), nuoA2 (ABIV_2525); NADH-quinone oxidoreductase subunit B: nuoB (ABIV_0338), nuoB2 (ABIV_2524); NADH-quinone oxidoreductase subunit C: nuoC2 (ABIV_2523); NADH-quinone oxidoreductase subunit D: nuoD2 (ABIV_2522); NADH-quinone oxidoreductase subunit E: nuoE (ABIV_0336), nuoE2 (ABIV_2521); NADH-quinone oxidoreductase subunit F: nuoF (ABIV_0335), ABIV_2520; NADH-quinone oxidoreductase subunit G: nuoG (ABIV_0333), nuoG2 (ABIV_2519); NADH-quinone oxidoreductase subunit H: nuoH (ABIV_0332), nuoH2 (ABIV_2518); NADH-quinone oxidoreductase subunit I: nuoI (ABIV_0331), nuoI2 (ABIV_2517); NADH-quinone oxidoreductase subunit J: nuoJ (ABIV_0330), nuoJ2 (ABIV_2516); NADH-quinone oxidoreductase subunit K: nuoK (ABIV_0329), nuoK2 (ABIV_2515); NADH-quinone oxidoreductase subunit L: nuoL (ABIV_0328), nuoL2 (ABIV_2514); NADH-quinone oxidoreductase subunit M: nuoM (ABIV_0327), nuoM2 (ABIV_2513); NADH-quinone oxidoreductase subunit N: nuoN (ABIV_0326), nuoN2 (ABIV_2512); NADH-quinone oxidoreductase subunit C/D: nuoCD (ABIV_0337).
  D-Ribose 5-phosphate <=> 5-Phospho-alpha-D-ribose 1-diphosphate. ATP + D-Ribose 5-phosphate <=> AMP + 5-Phospho-alpha-D-ribose 1-diphosphate (R01049, EC 2.7.6.1). Catalysed by ribose-phosphate pyrophosphokinase: prs (ABIV_0565).
  Thiosulfate <=> Sulfate. Thiosulfate + 5 H2O + 8 Ferricytochrome c <=> 2 Sulfate + 8 Ferrocytochrome c + 10 H+ (R10151). Catalysed by L-cysteine S-thiosulfotransferase: soxA (ABIV_1380); L-cysteine S-thiosulfotransferase: soxX (ABIV_1383); S-sulfosulfanyl-L-cysteine sulfohydrolase: soxB (ABIV_1377); sulfane dehydrogenase subunit SoxC: soxC (ABIV_1385); sulfur-oxidizing protein SoxY: soxY (ABIV_1382); sulfur-oxidizing protein SoxZ: soxZ (ABIV_1381); S-disulfanyl-L-cysteine oxidoreductase SoxD: soxD (ABIV_1384).
  Hydrogen sulfide <=> Sulfur. Hydrogen sulfide + 2 Ferricytochrome c <=> Sulfur + 2 Ferrocytochrome c + 2 H+ (R09499, EC 1.8.2.3). Catalysed by sulfide dehydrogenase [flavocytochrome c] flavoprotein chain: ABIV_2582.
  2-Oxoadipate <=> Glutaryl-CoA. 2-Oxoadipate + CoA + NAD+ <=> Glutaryl-CoA + CO2 + NADH + H+ (R01933, EC 1.2.1.-). Catalysed by dihydrolipoyl dehydrogenase: lpdA.
  Malonyl-[acyl-carrier protein] + Hexadecanoyl-[acp] <=> 3-Oxostearoyl-[acp]. Hexadecanoyl-[acp] + Malonyl-[acyl-carrier protein] <=> 3-Oxostearoyl-[acp] + Acyl-carrier protein + CO2 (R07762, EC 2.3.1.179, 2.3.1.41). Catalysed by 3-oxoacyl-[acyl-carrier-protein] synthase I: ABIV_0223; 3-oxoacyl-[acyl-carrier-protein] synthase II: fabF.
  3-Oxostearoyl-[acp] <=> (3R)-3-Hydroxyoctadecanoyl-[acyl-carrier protein]. 3-Oxostearoyl-[acp] + NADPH + H+ <=> (3R)-3-Hydroxyoctadecanoyl-[acyl-carrier protein] + NADP+ (R07763, EC 1.1.1.100). Catalysed by 3-oxoacyl-[acyl-carrier protein] reductase: ABIV_0217, ABIV_1872, fabG.
  (3R)-3-Hydroxyoctadecanoyl-[acyl-carrier protein] <=> (2E)-Octadecenoyl-[acp]. (3R)-3-Hydroxyoctadecanoyl-[acyl-carrier protein] <=> (2E)-Octadecenoyl-[acp] + H2O (R07764, EC 2.3.1.-, 4.2.1.-). Catalysed by 3-hydroxyacyl-[acyl-carrier-protein] dehydratase: fabZ.
  (2E)-Octadecenoyl-[acp] <=> Octadecanoyl-[acyl-carrier protein]. (2E)-Octadecenoyl-[acp] + NADH + H+ <=> Octadecanoyl-[acyl-carrier protein] + NAD+ (R07765, EC 1.3.1.9). Catalysed by enoyl-[acyl-carrier protein] reductase I: fabI.
  CoA <=> Acyl-carrier protein. CoA + Apo-[acyl-carrier protein] <=> Adenosine 3',5'-bisphosphate + Acyl-carrier protein (R01625, EC 2.7.8.7). Catalysed by holo-[acyl-carrier protein] synthase: acpS (ABIV_2366).
  Acyl-carrier protein <=> Pantetheine 4'-phosphate. Acyl-carrier protein + H2O <=> Pantetheine 4'-phosphate + Apo-[acyl-carrier protein] (R01623, EC 3.1.4.14). Catalysed by acyl carrier protein phosphodiesterase: ABIV_0973.
  Propanoyl-CoA <=> Propanoyl phosphate. Propanoyl-CoA + Orthophosphate <=> Propanoyl phosphate + CoA (R00921, EC 2.3.1.8). Catalysed by phosphate acetyltransferase: pta.
  Fumarate <=> L-Aspartate. L-Aspartate <=> Fumarate + Ammonia (R00490, EC 4.3.1.1). Catalysed by aspartate ammonia-lyase: aspA (ABIV_0744).
  L-Glutamate <=> L-Glutamine. L-Glutamine + H2O <=> L-Glutamate + Ammonia (R00256, EC 3.5.1.2, 6.3.5.5). Catalysed by glutaminase: glsA (ABIV_2648); carbamoyl-phosphate synthase large subunit: carB; carbamoyl-phosphate synthase small subunit: carA; phosphoribosylformylglycinamidine synthase subunit PurQ / glutaminase: purQ.
  2-Oxoglutaramate <=> 2-Oxoglutarate. 2-Oxoglutaramate + H2O <=> 2-Oxoglutarate + Ammonia (R00269, EC 3.5.1.3). Catalysed by omega-amidase: ABIV_0094.
  L-Glutamate <=> D-Glutamate (R00260, EC 5.1.1.3). Catalysed by glutamate racemase: murI (ABIV_0285).
  2-Oxoglutarate <=> L-Glutamate. 2 L-Glutamate + NADP+ <=> L-Glutamine + 2-Oxoglutarate + NADPH + H+ (R00114, EC 1.4.1.13). Catalysed by glutamate synthase (NADPH) large chain: gltB; glutamate synthase (NADPH) small chain: gltD.
  L-Glutamate <=> (S)-1-Pyrroline-5-carboxylate. (S)-1-Pyrroline-5-carboxylate + NAD+ + 2 H2O <=> L-Glutamate + NADH + H+ (R00707, EC 1.2.1.88). Catalysed by RHH-type transcriptional regulator, proline utilization regulon repressor / proline dehydrogenase / delta 1-pyrroline-5-carboxylate dehydrogenase: putA.
  2-Oxoglutarate <=> L-Glutamate. L-Glutamate + NAD+ + H2O <=> 2-Oxoglutarate + Ammonia + NADH + H+ (R00243, EC 1.4.1.2). Catalysed by glutamate dehydrogenase: gdh2 (ABIV_0753).
  Glyoxylate <=> Glycolate. Glycolate + NADP+ <=> Glyoxylate + NADPH + H+ (R00465, EC 1.1.1.79). Catalysed by glyoxylate/hydroxypyruvate reductase: ABIV_1577.
  (4R)-4-Hydroxy-2-oxoglutarate <=> L-erythro-4-Hydroxyglutamate. L-erythro-4-Hydroxyglutamate + 2-Oxoglutarate <=> (4R)-4-Hydroxy-2-oxoglutarate + L-Glutamate (R05052, EC 2.6.1.1). Catalysed by aspartate aminotransferase: aspB.
  L-erythro-4-Hydroxyglutamate <=> L-1-Pyrroline-3-hydroxy-5-carboxylate. L-1-Pyrroline-3-hydroxy-5-carboxylate + NAD+ + 2 H2O <=> L-erythro-4-Hydroxyglutamate + NADH + H+ (R04444, EC 1.2.1.88). Catalysed by RHH-type transcriptional regulator, proline utilization regulon repressor / proline dehydrogenase / delta 1-pyrroline-5-carboxylate dehydrogenase: putA.
  L-erythro-4-Hydroxyglutamate <=> L-1-Pyrroline-3-hydroxy-5-carboxylate. L-1-Pyrroline-3-hydroxy-5-carboxylate + NADP+ + 2 H2O <=> L-erythro-4-Hydroxyglutamate + NADPH + H+ (R04445, EC 1.2.1.88). Catalysed by RHH-type transcriptional regulator, proline utilization regulon repressor / proline dehydrogenase / delta 1-pyrroline-5-carboxylate dehydrogenase: putA.
  L-erythro-4-Hydroxyglutamate <=> L-4-Hydroxyglutamate semialdehyde. L-erythro-4-Hydroxyglutamate + NADH + H+ <=> L-4-Hydroxyglutamate semialdehyde + NAD+ + H2O (R05051, EC 1.2.1.88). Catalysed by RHH-type transcriptional regulator, proline utilization regulon repressor / proline dehydrogenase / delta 1-pyrroline-5-carboxylate dehydrogenase: putA.
  Glyoxylate <=> Glycolate. Glycolate + Acceptor <=> Glyoxylate + Reduced acceptor (R00476, EC 1.1.99.14). Catalysed by glycolate dehydrogenase FAD-linked subunit: ABIV_0792; glycolate dehydrogenase iron-sulfur subunit: ABIV_1276.
  Ammonia <=> Hydroxylamine. Ammonia + NAD+ + H2O <=> Hydroxylamine + NADH + H+ (R00143, EC 1.7.99.1). Catalysed by nitrite reductase (NO-forming) / hydroxylamine reductase: ABIV_0409, ABIV_1673.
  Acetate <=> Acetyl adenylate. ATP + Acetate <=> Diphosphate + Acetyl adenylate (R00316, EC 6.2.1.1). Catalysed by acetyl-CoA synthetase: ABIV_1150.
  Acetyl adenylate <=> Acetyl-CoA. Acetyl adenylate + CoA <=> AMP + Acetyl-CoA (R00236, EC 6.2.1.1). Catalysed by acetyl-CoA synthetase: ABIV_1150.
  Acetaldehyde <=> Acetate. Acetaldehyde + NADP+ + H2O <=> Acetate + NADPH + H+ (R00711, EC 1.2.1.-). Catalysed by aldehyde dehydrogenase: aldB (ABIV_2112).
  D-Ribose 1,5-bisphosphate <=> 5-Phospho-alpha-D-ribose 1-diphosphate. D-Ribose 1,5-bisphosphate + ATP <=> 5-Phospho-alpha-D-ribose 1-diphosphate + ADP (R06836, EC 2.7.4.23). Catalysed by ribose 1,5-bisphosphokinase: ABIV_1250.
  Pyruvate <=> (R)-Lactate. (R)-Lactate + Acceptor <=> Pyruvate + Reduced acceptor (R00297, EC 1.1.99.6). Catalysed by D-lactate dehydrogenase: ABIV_0077.
  Pyruvate <=> L-Cysteine. L-Cysteine + H2O <=> Hydrogen sulfide + Pyruvate + Ammonia (R00782, EC 4.4.1.13). Catalysed by cysteine-S-conjugate beta-lyase: metC; cysteine-S-conjugate beta-lyase: ABIV_0340.
  L-Cystine <=> Thiocysteine. L-Cystine + H2O <=> Pyruvate + Ammonia + Thiocysteine (R02408, EC 4.4.1.13). Catalysed by cysteine-S-conjugate beta-lyase: metC; cysteine-S-conjugate beta-lyase: ABIV_0340.
  L-Cysteate <=> 3-Sulfopyruvate. L-Cysteate + 2-Oxoglutarate <=> 3-Sulfopyruvate + L-Glutamate (R02433, EC 2.6.1.1). Catalysed by aspartate aminotransferase: aspB.
  D-Alanine <=> D-Alanyl-D-alanine. ATP + 2 D-Alanine <=> ADP + Orthophosphate + D-Alanyl-D-alanine (R01150, EC 6.3.2.4). Catalysed by D-alanine-D-alanine ligase: ddlA (ABIV_0655), ABIV_0962.
  Pyruvate <=> Mercaptopyruvate. Mercaptopyruvate + Thioredoxin <=> Hydrogen sulfide + Pyruvate + Thioredoxin disulfide (R03105, EC 2.8.1.2). Catalysed by thiosulfate/3-mercaptopyruvate sulfurtransferase: ABIV_0033.
  L-Cysteine <=> D-Cysteine (R00903, EC 5.1.1.10). Catalysed by amino-acid racemase: ABIV_1077.
  3-Sulfinylpyruvate <=> 3-Sulfino-L-alanine. 3-Sulfino-L-alanine + 2-Oxoglutarate <=> 3-Sulfinylpyruvate + L-Glutamate (R02619, EC 2.6.1.1). Catalysed by aspartate aminotransferase: aspB.
  L-Cysteine + [Enzyme]-cysteine <=> [Enzyme]-S-sulfanylcysteine. [Enzyme]-cysteine + L-Cysteine <=> [Enzyme]-S-sulfanylcysteine + L-Alanine (R07460, EC 2.8.1.7). Catalysed by cysteine desulfurase: iscS (ABIV_1824).
  Mercaptopyruvate <=> L-Cysteine. L-Cysteine + 2-Oxoglutarate <=> Mercaptopyruvate + Glutamate (R00896, EC 2.6.1.1). Catalysed by aspartate aminotransferase: aspB.
  Methylglyoxal <=> Hydroxyacetone. Methylglyoxal + NADPH + H+ <=> Hydroxyacetone + NADP+ (R02528, EC 1.1.1.-). Catalysed by NADP-dependent alcohol dehydrogenase: ABIV_2510.
  Phosphoenolpyruvate <=> Pyruvate. Nucleoside triphosphate + Pyruvate <=> NDP + Phosphoenolpyruvate (R02320, EC 2.7.1.40). Catalysed by pyruvate kinase: pykF.
  Oxaloacetate <=> L-Aspartate. L-Aspartate + H2O + Oxygen <=> Oxaloacetate + Ammonia + Hydrogen peroxide (R00357, EC 1.4.3.16). Catalysed by L-aspartate oxidase: nadB.
  Oxaloacetate <=> Pyruvate. Oxaloacetate + 2 Sodium cation <=> Pyruvate + CO2 + 2 Sodium cation (R12212, EC 7.2.4.2). Catalysed by oxaloacetate decarboxylase (Na+ extruding) subunit gamma: oadG1 (ABIV_1303), oadG2 (ABIV_2122); carboxybiotin decarboxylase: oadB1 (ABIV_1301), oadB2 (ABIV_2120).
  L-Threonine O-3-phosphate <=> D-1-Aminopropan-2-ol O-phosphate. L-Threonine O-3-phosphate <=> D-1-Aminopropan-2-ol O-phosphate + CO2 (R06530, EC 4.1.1.81). Catalysed by threonine-phosphate decarboxylase: cobD (ABIV_1432).
  2-Oxoglutarate <=> Succinyl-CoA. 2-Oxoglutarate + CoA + NAD+ <=> Succinyl-CoA + CO2 + NADH + H+ (R08549, EC 1.2.1.105). Catalysed by dihydrolipoyl dehydrogenase: lpdA.
  D-Glutamate <=> D-Glutamine. D-Glutamine + H2O <=> D-Glutamate + Ammonia (R01579, EC 3.5.1.2). Catalysed by glutaminase: glsA; phosphoribosylformylglycinamidine synthase subunit PurQ / glutaminase: purQ.
  L-Glutamine <=> D-Glutamine (R00579, EC 5.1.1.10). Catalysed by amino-acid racemase: ABIV_1077.
  (S)-3-Hydroxyisobutyrate <=> (S)-Methylmalonate semialdehyde. (S)-3-Hydroxyisobutyrate + NAD+ <=> (S)-Methylmalonate semialdehyde + NADH + H+ (R05066, EC 1.1.1.31). Catalysed by 3-hydroxyisobutyrate dehydrogenase: ABIV_0007.
  (9Z,12Z,15Z)-Octadecatrienoic acid <=> Phosphatidylcholine. Phosphatidylcholine + H2O <=> 1-Acyl-sn-glycero-3-phosphocholine + (9Z,12Z,15Z)-Octadecatrienoic acid (R07859, EC 3.1.1.4). Catalysed by phospholipase A1/A2: pldA (ABIV_1669).
  (9Z,12Z,15Z)-Octadecatrienoic acid <=> Phosphatidylcholine. Phosphatidylcholine + H2O <=> 2-Acyl-sn-glycero-3-phosphocholine + (9Z,12Z,15Z)-Octadecatrienoic acid (R07860, EC 3.1.1.32). Catalysed by phospholipase A1/A2: pldA.
  D-Phenylalanine <=> Phenylpyruvate. D-Phenylalanine + H2O + Quinone <=> Phenylpyruvate + Ammonia + Hydroquinone (R01374, EC 1.4.5.1). Catalysed by D-amino-acid dehydrogenase: ABIV_0664.
  L-Phenylalanine <=> 2-Phenylacetamide. L-Phenylalanine + Oxygen <=> 2-Phenylacetamide + CO2 (R00698, EC 1.11.1.21). Catalysed by catalase-peroxidase: ABIV_1886.
  4-Coumaryl alcohol <=> p-Hydroxyphenyl lignin (R04007, EC 1.11.1.21). Catalysed by catalase-peroxidase: ABIV_1886.
  Coniferyl alcohol <=> Guaiacyl lignin (R02596, EC 1.11.1.21). Catalysed by catalase-peroxidase: ABIV_1886.
  Sinapyl alcohol <=> Syringyl lignin (R03919, EC 1.11.1.21). Catalysed by catalase-peroxidase: ABIV_1886.
  Itaconate <=> Itaconyl-CoA. ATP + Itaconate + CoA <=> ADP + Orthophosphate + Itaconyl-CoA (R02404, EC 6.2.1.5). Catalysed by succinyl-CoA synthetase alpha subunit: sucD; succinyl-CoA synthetase beta subunit: sucC.
  GTP <=> Guanosine 3'-diphosphate 5'-triphosphate. ATP + GTP <=> AMP + Guanosine 3'-diphosphate 5'-triphosphate (R00429, EC 2.7.6.5). Catalysed by GTP diphosphokinase / guanosine-3',5'-bis(diphosphate) 3'-diphosphatase: spoT (ABIV_1794).
  Guanosine 3'-diphosphate 5'-triphosphate <=> Guanosine 3',5'-bis(diphosphate). Guanosine 3'-diphosphate 5'-triphosphate + H2O <=> Guanosine 3',5'-bis(diphosphate) + Orthophosphate (R03409, EC 3.6.1.11, 3.6.1.40). Catalysed by exopolyphosphatase / guanosine-5'-triphosphate,3'-diphosphate pyrophosphatase: gppA (ABIV_0832), ABIV_1347.
  Guanosine 3',5'-bis(diphosphate) <=> GDP. Guanosine 3',5'-bis(diphosphate) + H2O <=> GDP + Diphosphate (R00336, EC 3.1.7.2). Catalysed by GTP diphosphokinase / guanosine-3',5'-bis(diphosphate) 3'-diphosphatase: spoT; guanosine-3',5'-bis(diphosphate) 3'-pyrophosphohydrolase: ABIV_1659.
  GDP <=> GTP. GTP + Pyruvate <=> GDP + Phosphoenolpyruvate (R00430, EC 2.7.1.40). Catalysed by pyruvate kinase: pykF.
  3',5'-Cyclic GMP <=> GMP. 3',5'-Cyclic GMP + H2O <=> GMP (R01234, EC 3.1.4.17). Catalysed by 3',5'-cyclic-nucleotide phosphodiesterase: ABIV_2124.
  Guanine <=> GMP. GMP + Diphosphate <=> Guanine + 5-Phospho-alpha-D-ribose 1-diphosphate (R01229, EC 2.4.2.22). Catalysed by xanthine phosphoribosyltransferase: ABIV_1695.
  Xanthine <=> Xanthosine 5'-phosphate. Xanthosine 5'-phosphate + Diphosphate <=> Xanthine + 5-Phospho-alpha-D-ribose 1-diphosphate (R02142, EC 2.4.2.22). Catalysed by xanthine phosphoribosyltransferase: ABIV_1695.
  Xanthosine 5'-phosphate <=> Xanthosine. Xanthosine 5'-phosphate + H2O <=> Xanthosine + Orthophosphate (R02719, EC 3.1.3.5). Catalysed by 5'-nucleotidase: ABIV_1991; 5'/3'-nucleotidase: umpG.
  Xanthosine <=> Xanthine. Xanthosine + Orthophosphate <=> Xanthine + alpha-D-Ribose 1-phosphate (R02297, EC 2.4.2.1). Catalysed by purine/pyrimidine-nucleoside phosphorylase: ABIV_0931, ABIV_1770.
  dGTP <=> dGMP. dGTP + H2O <=> dGMP + Diphosphate (R01855, EC 3.6.1.-). Catalysed by XTP/dITP diphosphohydrolase: ABIV_0635.
  dGTP <=> Deoxyguanosine. dGTP + H2O <=> Deoxyguanosine + Triphosphate (R01856, EC 3.1.5.1). Catalysed by dGTPase: dgt (ABIV_1022).
  Deoxyguanosine <=> dGMP. dGMP + H2O <=> Deoxyguanosine + Orthophosphate (R01968, EC 3.1.3.5). Catalysed by 5'-nucleotidase: ABIV_1991; 5'/3'-nucleotidase: umpG.
  GTP <=> dGTP. GTP + Formate <=> dGTP + CO2 + H2O (R11633, EC 1.1.98.6). Catalysed by ribonucleoside-triphosphate reductase (formate): nrdD2 (ABIV_1281).
  Dihydrofolate <=> Folate. Dihydrofolate + NAD+ <=> Folate + NADH + H+ (R02235, EC 1.5.1.3). Catalysed by dihydrofolate reductase: folA.
  Folate <=> Tetrahydrofolate. Tetrahydrofolate + 2 NAD+ <=> Folate + 2 NADH + 2 H+ (R00937, EC 1.5.1.3). Catalysed by dihydrofolate reductase: folA.
  Tetrahydrofolate <=> 10-Formyltetrahydrofolate. 10-Formyltetrahydrofolate + H2O <=> Formate + Tetrahydrofolate (R00944, EC 3.5.1.10). Catalysed by formyltetrahydrofolate deformylase: purU (ABIV_1230).
  Folinic acid <=> 5,10-Methenyltetrahydrofolate. ATP + Folinic acid + H+ <=> ADP + Orthophosphate + 5,10-Methenyltetrahydrofolate (R02301, EC 6.3.3.2). Catalysed by 5-formyltetrahydrofolate cyclo-ligase: fau (ABIV_1617).
  Tetrahydrofolate <=> 10-Formyltetrahydrofolate. L-Methionyl-tRNA + 10-Formyltetrahydrofolate <=> Tetrahydrofolate + N-Formylmethionyl-tRNA (R03940, EC 2.1.2.9). Catalysed by methionyl-tRNA formyltransferase: fmt (ABIV_1977), ABIV_2488.
  Tetrahydrofolate <=> 5,10-Methenyltetrahydrofolate. 5'-Phosphoribosylglycinamide + 5,10-Methenyltetrahydrofolate + H2O <=> 5'-Phosphoribosyl-N-formylglycinamide + Tetrahydrofolate (R04326, EC 2.1.2.2). Catalysed by phosphoribosylglycinamide formyltransferase 1: purN.
  Folate <=> Tetrahydrofolate. Tetrahydrofolate + 2 NADP+ <=> Folate + 2 NADPH + 2 H+ (R00940, EC 1.5.1.3). Catalysed by dihydrofolate reductase: folA.
  Dihydrofolate <=> Folate. Dihydrofolate + NADP+ <=> Folate + NADPH + H+ (R02236, EC 1.5.1.3). Catalysed by dihydrofolate reductase: folA.
  L-Methionine <=> Methanethiol. O-Acetyl-L-homoserine + Methanethiol <=> L-Methionine + Acetate (R00651, EC 2.5.1.49). Catalysed by O-acetylhomoserine (thiol)-lyase: metY (ABIV_2604).
  Thiosulfate <=> Sulfite. Thiosulfate + Cyanide ion <=> Sulfite + Thiocyanate (R01931, EC 2.8.1.1). Catalysed by thiosulfate/3-mercaptopyruvate sulfurtransferase: ABIV_0033; thiosulfate sulfurtransferase: ABIV_0952.
  Adenylyl sulfate <=> P1,P4-Bis(5'-adenosyl)tetraphosphate. Adenylyl sulfate + ATP <=> Sulfate + P1,P4-Bis(5'-adenosyl)tetraphosphate (R01618, EC 2.7.7.53). Catalysed by ATP adenylyltransferase: ABIV_0659.
  Adenosine <=> Adenine. Adenosine + Orthophosphate <=> Adenine + alpha-D-Ribose 1-phosphate (R01561, EC 2.4.2.1). Catalysed by purine-nucleoside/S-methyl-5'-thioadenosine phosphorylase / adenosine deaminase: ABIV_1228; purine/pyrimidine-nucleoside phosphorylase: ABIV_0931, ABIV_1770.
  AMP <=> Adenine. AMP + Diphosphate <=> Adenine + 5-Phospho-alpha-D-ribose 1-diphosphate (R00190, EC 2.4.2.7). Catalysed by adenine phosphoribosyltransferase: apt (ABIV_1779).
  P1,P4-Bis(5'-adenosyl)tetraphosphate <=> ADP. ADP + ATP <=> Orthophosphate + P1,P4-Bis(5'-adenosyl)tetraphosphate (R00126, EC 2.7.7.53). Catalysed by ATP adenylyltransferase: ABIV_0659.
  3',5'-Cyclic AMP <=> AMP. 3',5'-Cyclic AMP + H2O <=> AMP (R00191, EC 3.1.4.17). Catalysed by 3',5'-cyclic-nucleotide phosphodiesterase: ABIV_2124.
  dATP <=> dADP. dATP + Pyruvate <=> dADP + Phosphoenolpyruvate (R01138, EC 2.7.1.40). Catalysed by pyruvate kinase: pykF.
  dADP <=> dAMP. ATP + dAMP <=> ADP + dADP (R01547, EC 2.7.4.3). Catalysed by adenylate kinase: adk, adkII.
  dAMP <=> Deoxyadenosine. dAMP + H2O <=> Deoxyadenosine + Orthophosphate (R02088, EC 3.1.3.5). Catalysed by 5'-nucleotidase: ABIV_1991; 5'/3'-nucleotidase: umpG.
  ATP <=> dATP. ATP + Formate <=> dATP + CO2 + H2O (R11634, EC 1.1.98.6). Catalysed by ribonucleoside-triphosphate reductase (formate): nrdD2.
  1-(5'-Phosphoribosyl)-5-amino-4-imidazolecarboxamide <=> 5-Amino-4-imidazolecarboxyamide. 1-(5'-Phosphoribosyl)-5-amino-4-imidazolecarboxamide + Diphosphate <=> 5-Amino-4-imidazolecarboxyamide + 5-Phospho-alpha-D-ribose 1-diphosphate (R04378, EC 2.4.2.7). Catalysed by adenine phosphoribosyltransferase: apt.
  Hypoxanthine <=> Adenine. Adenine + H2O <=> Hypoxanthine + Ammonia (R01244, EC 3.5.4.2). Catalysed by adenine deaminase: add (ABIV_0977).
  Dimethylallyl diphosphate <=> tRNA containing 6-isopentenyladenosine. Dimethylallyl diphosphate + tRNA adenine <=> Diphosphate + tRNA containing 6-isopentenyladenosine (R01122, EC 2.5.1.75). Catalysed by tRNA dimethylallyltransferase: miaA (ABIV_0122).
  D-Fructose 1-phosphate <=> Glycerone phosphate. D-Fructose 1-phosphate <=> Glycerone phosphate + D-Glyceraldehyde (R02568, EC 4.1.2.13). Catalysed by fructose-bisphosphate aldolase, class II: fbaA.
  CTP <=> CMP. CTP + H2O <=> CMP + Diphosphate (R00515, EC 3.6.1.-). Catalysed by nucleoside triphosphate pyrophosphatase: maf (ABIV_2265).
  CMP <=> Cytidine. CMP + H2O <=> Cytidine + Orthophosphate (R00511, EC 3.1.3.5). Catalysed by 5'-nucleotidase: ABIV_1991; 5'/3'-nucleotidase: umpG.
  Cytidine <=> Cytosine. Cytidine + Orthophosphate <=> Cytosine + alpha-D-Ribose 1-phosphate (R02296, EC 2.4.2.2). Catalysed by purine/pyrimidine-nucleoside phosphorylase: ABIV_0931, ABIV_1770.
  dUDP <=> dUMP. ATP + dUMP <=> ADP + dUDP (R02098, EC 2.7.4.9). Catalysed by dTMP kinase: tmk.
  dUMP <=> dCMP. dCMP + H2O <=> dUMP + Ammonia (R01663, EC 3.5.4.12). Catalysed by dCMP deaminase: ABIV_0067.
  dUTP <=> UTP. UTP + Formate <=> dUTP + CO2 + H2O (R11635, EC 1.1.98.6). Catalysed by ribonucleoside-triphosphate reductase (formate): nrdD2.
  CTP <=> dCTP. CTP + Formate <=> dCTP + CO2 + H2O (R11636, EC 1.1.98.6). Catalysed by ribonucleoside-triphosphate reductase (formate): nrdD2.
  Glutaconyl-1-CoA <=> Crotonoyl-CoA. Glutaconyl-1-CoA <=> Crotonoyl-CoA + CO2 (R03028, EC 1.3.8.6, 7.2.4.5). Catalysed by carboxybiotin decarboxylase: oadB1, oadB2.
  L-Serine <=> D-Serine (R00589, EC 5.1.1.10). Catalysed by amino-acid racemase: ABIV_1077.
  L-Serine <=> 5,10-Methylenetetrahydromethanopterin. L-Serine + 5,6,7,8-Tetrahydromethanopterin <=> 5,10-Methylenetetrahydromethanopterin + Glycine + H2O (R09099, EC 2.1.2.1). Catalysed by glycine hydroxymethyltransferase: glyA2, glyA1.
  Uroporphyrinogen I <=> Coproporphyrinogen I. Uroporphyrinogen I <=> Coproporphyrinogen I + 4 CO2 (R04972, EC 4.1.1.37). Catalysed by uroporphyrinogen decarboxylase: hemE.
  Hydroxyproline <=> L-1-Pyrroline-3-hydroxy-5-carboxylate. Hydroxyproline + NAD+ <=> L-1-Pyrroline-3-hydroxy-5-carboxylate + NADH + H+ (R03291, EC 1.5.1.2). Catalysed by pyrroline-5-carboxylate reductase: proC.
  Hydroxyproline <=> L-1-Pyrroline-3-hydroxy-5-carboxylate. Hydroxyproline + NADP+ <=> L-1-Pyrroline-3-hydroxy-5-carboxylate + NADPH + H+ (R03293, EC 1.5.1.2). Catalysed by pyrroline-5-carboxylate reductase: proC.
  alpha-D-Ribose 1-phosphate <=> D-Ribose 5-phosphate (R01057, EC 5.4.2.2). Catalysed by phosphomannomutase / phosphoglucomutase: ABIV_0093.
  UMP <=> UTP. UTP + H2O <=> UMP + Diphosphate (R00662, EC 3.6.1.-). Catalysed by nucleoside triphosphate pyrophosphatase: maf.
  UMP <=> Uridine. UMP + H2O <=> Uridine + Orthophosphate (R00963, EC 3.1.3.5). Catalysed by 5'-nucleotidase: ABIV_1991; 5'/3'-nucleotidase: umpG.
  UMP <=> Uracil. UMP + Diphosphate <=> Uracil + 5-Phospho-alpha-D-ribose 1-diphosphate (R00966, EC 2.4.2.9). Catalysed by uracil phosphoribosyltransferase: upp (ABIV_1690).
  Thiamin diphosphate <=> Thiamin triphosphate. Thiamin diphosphate + ADP <=> Thiamin triphosphate + AMP (R11319, EC 2.7.4.3). Catalysed by adenylate kinase: adk, adkII.
  Inositol 1-phosphate <=> myo-Inositol. Inositol 1-phosphate + H2O <=> myo-Inositol + Orthophosphate (R01185, EC 3.1.3.25). Catalysed by myo-inositol-1(or 4)-monophosphatase: suhB, ABIV_0830.
  2-Polyprenyl-6-methoxy-1,4-benzoquinone <=> 2-Polyprenyl-3-methyl-6-methoxy-1,4-benzoquinone. 2-Polyprenyl-6-methoxy-1,4-benzoquinone + S-Adenosyl-L-methionine <=> 2-Polyprenyl-3-methyl-6-methoxy-1,4-benzoquinone + S-Adenosyl-L-homocysteine (R08774). Catalysed by demethylmenaquinone methyltransferase / 2-methoxy-6-polyprenyl-1,4-benzoquinol methylase: ubiE.
  meso-2,6-Diaminoheptanedioate <=> UDP-N-acetylmuramoyl-L-alanyl-gamma-D-glutamyl-meso-2,6-diaminopimelate. ATP + UDP-N-acetylmuramoyl-L-alanyl-D-glutamate + meso-2,6-Diaminoheptanedioate <=> ADP + Orthophosphate + UDP-N-acetylmuramoyl-L-alanyl-gamma-D-glutamyl-meso-2,6-diaminopimelate (R02788, EC 6.3.2.13). Catalysed by UDP-N-acetylmuramoyl-L-alanyl-D-glutamate--2,6-diaminopimelate ligase: murE (ABIV_0603).
